Alanine, aspartate and glutamate metabolism in Ruminococcaceae bacterium UBA1821 / [Clostridium] sp. CAG:678 (metagenomic species pangenome msp_0762)
Subsystem of Gut microbiome atlas model msp_0762, a genome-scale metabolic model of Ruminococcaceae bacterium UBA1821 / [Clostridium] sp. CAG:678 (metagenomic species pangenome msp_0762). It holds 14 reactions.
The model file names no subsystems; reactions are grouped by the subsystem or pathway that their identifiers have in BiGG, VMH, KEGG or MetaCyc, so a group may be only a fragment of its pathway.

1. L-Glutamate:NADP+ oxidoreductase (deaminating) (rxn00184), EC 1.4.1.3, 1.4.1.4
   NADPH + NH3 + 2-Oxoglutarate + H+ → H2O + NADP + L-Glutamate  (cytosol)

2. L-Glutamate:ammonia ligase (ADP-forming) (rxn00187), EC 6.3.1.2
   ATP + NH3 + L-Glutamate → ADP + Phosphate + L-Glutamine + H+  (cytosol)

3. L-Glutamate:NADP+ oxidoreductase (transaminating) (rxn00085), EC 1.4.1.13
   NADPH + 2-Oxoglutarate + L-Glutamine + H+ → NADP + 2 L-Glutamate  (cytosol)

4. L-Alanine:2-oxoglutarate aminotransferase (rxn00191), EC 2.6.1.2
   2-Oxoglutarate + L-Alanine ⇌ Pyruvate + L-Glutamate  (cytosol)

5. L-Glutamate 1-carboxy-lyase (rxn00194), EC 4.1.1.15, 4.1.1.19
   L-Glutamate + H+ → CO2 + GABA  (cytosol)

6. 4-Aminobutanoate:2-oxoglutarate aminotransferase (rxn01204), EC 2.6.1.19
   2-Oxoglutarate + GABA ⇌ L-Glutamate + 4-Oxobutanoate  (cytosol)

7. L-Aspartate:2-oxoglutarate aminotransferase (rxn00260), EC 2.6.1.1
   2-Oxoglutarate + L-Aspartate ⇌ L-Glutamate + Oxaloacetate  (cytosol)

8. L-Glutamine amidohydrolase (rxn00189), EC 3.5.1.2, 3.5.1.38, 6.3.5.5
   H2O + L-Glutamine → NH3 + L-Glutamate  (cytosol)

9. L-aspartate:L-glutamine amido-ligase (AMP-forming) (rxn00416), EC 6.3.5.4
   H2O + ATP + L-Aspartate + L-Glutamine → PPi + AMP + L-Glutamate + L-Asparagine  (cytosol)

10. L-Asparagine amidohydrolase (rxn00342), EC 3.5.1.1, 3.5.1.38
   H2O + L-Asparagine → NH3 + L-Aspartate  (cytosol)

11. L-Aspartic acid:oxygen oxidoreductase (deaminating) (rxn00262), EC 1.4.3.2, 1.4.3.16
   H2O + O2 + L-Aspartate → NH3 + H2O2 + Oxaloacetate  (cytosol)

12. L-Citrulline:L-aspartate ligase (AMP-forming) (rxn01434), EC 6.3.4.5
   ATP + L-Aspartate + Citrulline ⇌ PPi + AMP + L-Argininosuccinate  (cytosol)

13. N-(L-Argininosuccinate) arginie-lyase (rxn00802), EC 4.3.2.1
   L-Argininosuccinate → L-Arginine + Fumarate  (cytosol)

14. L-Glutamine:D-fructose-6-phosphate aminotransferase (hexose (rxn00555), EC 2.6.1.16
   L-Glutamine + D-fructose-6-phosphate → L-Glutamate + D-Glucosamine phosphate  (cytosol)